Cardiolipin Biosynthesis CL(22:5(4Z,7Z,10Z,13Z,16Z)/22:6(4Z,7Z,10Z,13Z,16Z,19Z)/16:0/16:1(9Z)) (SMP0344321)

Organism: Mus musculus
Category: Metabolite Pathway / Metabolic

Description
Cardiolipin (CL) is an important component of the inner mitochondrial membrane where it constitutes about 20% of the total lipid composition. It is essential for the optimal function of numerous enzymes that are involved in mitochondrial energy metabolism (Wikipedia). Cardiolipin biosynthesis occurs mainly in the mitochondria, but there also exists an alternative synthesis route for CDP-diacylglycerol that takes place in the endoplasmic reticulum. This second route may supplement this pathway. All membrane-localized enzymes are coloured dark green in the image. First, dihydroxyacetone phosphate (or glycerone phosphate) from glycolysis is used by the cytosolic enzyme glycerol-3-phosphate dehydrogenase [NAD(+)] to synthesize sn-glycerol 3-phosphate. Second, the mitochondrial outer membrane enzyme glycerol-3-phosphate acyltransferase esterifies an acyl-group to the sn-1 position of sn-glycerol 3-phosphate to form 1-acyl-sn-glycerol 3-phosphate (lysophosphatidic acid or LPA). Third, the enzyme 1-acyl-sn-glycerol-3-phosphate acyltransferase converts LPA into phosphatidic acid (PA or 1,2-diacyl-sn-glycerol 3-phosphate) by esterifying an acyl-group to the sn-2 position of the glycerol backbone. PA is then transferred to the inner mitochondrial membrane to continue cardiolipin synthesis. Fourth, magnesium-dependent phosphatidate cytidylyltransferase catalyzes the conversion of PA into CDP-diacylglycerol. Fifth, CDP-diacylglycerol--glycerol-3-phosphate 3-phosphatidyltransferase synthesizes phosphatidylglycerophosphate (PGP). Sixth, phosphatidylglycerophosphatase and protein-tyrosine phosphatase dephosphorylates PGP to form phosphatidylglycerol (PG). Last, cardiolipin synthase catalyzes the synthesis of cardiolipin by transferring a phosphatidyl group from a second CDP-diacylglycerol to PG. It requires a divalent metal cation cofactor.

References
PMID 3027100, PMID 3755721, PMID 3015943, PMID 1721057, PMID 16682971, PMID 16141072